Biosynthesis of nucleotide sugars - Commensalibacter melissae ESL0284
KEGG pathway comm01250
Organism: Commensalibacter melissae ESL0284 (Prokaryotes > Bacteria > Alphaproteobacteria > Commensalibacter)
The steps and any description are KEGG's general ones. This genome's genes are matched to them by orthology.
Class: Pathway map

UDP-MurNAc biosynthesis, Fru-6P => UDP-MurNAc (module M00995, complete in this genome)
1) D-Fructose 6-phosphate => D-Glucosamine 6-phosphate. L-Glutamine + D-Fructose 6-phosphate <=> L-Glutamate + D-Glucosamine 6-phosphate (R00768, EC 2.6.1.16). Catalysed by glutamine---fructose-6-phosphate transaminase (isomerizing): glmS (GN303_04240).
2) D-Glucosamine 6-phosphate => alpha-D-Glucosamine 1-phosphate. alpha-D-Glucosamine 1-phosphate <=> D-Glucosamine 6-phosphate (R02060, EC 5.4.2.10). Catalysed by phosphoglucosamine mutase: GN303_03260.
3) alpha-D-Glucosamine 1-phosphate => N-Acetyl-alpha-D-glucosamine 1-phosphate. Acetyl-CoA + alpha-D-Glucosamine 1-phosphate <=> CoA + N-Acetyl-alpha-D-glucosamine 1-phosphate (R05332, EC 2.3.1.157). Catalysed by bifunctional UDP-N-acetylglucosamine pyrophosphorylase / glucosamine-1-phosphate N-acetyltransferase: glmU (GN303_04235).
4) N-Acetyl-alpha-D-glucosamine 1-phosphate => UDP-N-acetyl-alpha-D-glucosamine. UTP + N-Acetyl-alpha-D-glucosamine 1-phosphate <=> Diphosphate + UDP-N-acetyl-alpha-D-glucosamine (R00416, EC 2.7.7.23). Catalysed by bifunctional UDP-N-acetylglucosamine pyrophosphorylase / glucosamine-1-phosphate N-acetyltransferase: glmU.
5) UDP-N-acetyl-alpha-D-glucosamine => UDP-N-acetyl-3-(1-carboxyvinyl)-D-glucosamine. Phosphoenolpyruvate + UDP-N-acetyl-alpha-D-glucosamine <=> UDP-N-acetyl-3-(1-carboxyvinyl)-D-glucosamine + Orthophosphate (R00660, EC 2.5.1.7). Catalysed by UDP-N-acetylglucosamine 1-carboxyvinyltransferase: murA (GN303_01420).
6) UDP-N-acetyl-3-(1-carboxyvinyl)-D-glucosamine => UDP-N-acetylmuramate. UDP-N-acetylmuramate + NAD+ <=> UDP-N-acetyl-3-(1-carboxyvinyl)-D-glucosamine + NADH + H+ (R03191, EC 1.3.1.98). Catalysed by UDP-N-acetylmuramate dehydrogenase: murB (GN303_07170). Alternatively: UDP-N-acetylmuramate + NADP+ <=> UDP-N-acetyl-3-(1-carboxyvinyl)-D-glucosamine + NADPH + H+ (R03192, EC 1.3.1.98). Catalysed by UDP-N-acetylmuramate dehydrogenase: murB.

dTDP-L-Rha biosynthesis, Glc-1P => dTDP-L-Rha (module M00793, complete in this genome)
1) D-Glucose 1-phosphate => dTDP-glucose. dTTP + D-Glucose 1-phosphate <=> Diphosphate + dTDP-glucose (R02328, EC 2.7.7.24). Catalysed by glucose-1-phosphate thymidylyltransferase: rfbA (GN303_08385).
2) dTDP-glucose => dTDP-4-oxo-6-deoxy-D-glucose. dTDP-glucose <=> dTDP-4-oxo-6-deoxy-D-glucose + H2O (R06513, EC 4.2.1.46). Catalysed by dTDP-glucose 4,6-dehydratase: rfbB (GN303_08390).
3) dTDP-4-oxo-6-deoxy-D-glucose <=> dTDP-4-dehydro-beta-L-rhamnose (R06514, EC 5.1.3.13). Catalysed by dTDP-4-dehydrorhamnose 3,5-epimerase: rfbC (GN303_08380).
4) dTDP-4-dehydro-beta-L-rhamnose => dTDP-L-rhamnose. dTDP-L-rhamnose + NADP+ <=> dTDP-4-dehydro-beta-L-rhamnose + NADPH + H+ (R02777, EC 1.1.1.133). Catalysed by dTDP-4-dehydrorhamnose reductase: rfbD (GN303_08375).

GDP-Man biosynthesis, Fru-6P => GDP-Man (module M01000, complete in this genome)
1) D-Fructose 6-phosphate <=> D-Mannose 6-phosphate. D-Mannose 6-phosphate <=> D-Fructose 6-phosphate (R00772, EC 5.3.1.8). Catalysed by mannose-1-phosphate guanylyltransferase / mannose-6-phosphate isomerase: GN303_07040.
2) D-Mannose 6-phosphate <=> D-Mannose 1-phosphate (R01818, EC 5.4.2.8). Catalysed by phosphomannomutase: GN303_00885.
3) D-Mannose 1-phosphate => GDP-mannose. GTP + D-Mannose 1-phosphate <=> Diphosphate + GDP-mannose (R00885, EC 2.7.7.13). Catalysed by mannose-1-phosphate guanylyltransferase / mannose-6-phosphate isomerase: GN303_07040.

UDP-GlcA/GalA biosynthesis, UDP-Glc => UDP-GlcA => UDP-GalA (module M00999, complete in this genome)
1) UDP-glucose => UDP-glucuronate. UDP-glucose + H2O + 2 NAD+ <=> UDP-glucuronate + 2 NADH + 2 H+ (R00286, EC 1.1.1.22). Catalysed by UDPglucose 6-dehydrogenase: GN303_00720.
2) UDP-glucuronate <=> UDP-D-galacturonate (R01385, EC 5.1.3.6). Catalysed by UDP-glucuronate 4-epimerase: GN303_01305.

UDP-Galf biosynthesis, UDP-Glc => UDP-Galf (module M01004, complete in this genome)
1) UDP-glucose <=> UDP-alpha-D-galactose (R00291, EC 5.1.3.2). Catalysed by UDP-glucose 4-epimerase: galE (GN303_05095).
2) UDP-alpha-D-galactose <=> UDP-alpha-D-galactofuranose (R00505, EC 5.4.99.9). Catalysed by UDP-galactopyranose mutase: glf (GN303_03895).

ADP-LDmanHep biosynthesis, sedoheptulose-7P => ADP-LDmanHep (module M00064, partly present)
1) Sedoheptulose 7-phosphate => D-glycero-beta-D-manno-Heptose 7-phosphate. Reaction R05645. No gene is listed for this step.
2) D-glycero-beta-D-manno-Heptose 7-phosphate => D-glycero-beta-D-manno-Heptose 1,7-bisphosphate. ATP + D-glycero-beta-D-manno-Heptose 7-phosphate <=> ADP + D-glycero-beta-D-manno-Heptose 1,7-bisphosphate (R05646, EC 2.7.1.167). Catalysed by D-beta-D-heptose 7-phosphate kinase / D-beta-D-heptose 1-phosphate adenosyltransferase: rfaE1 (GN303_08680).
3) D-glycero-beta-D-manno-Heptose 1,7-bisphosphate => D-glycero-beta-D-manno-Heptose 1-phosphate. D-glycero-beta-D-manno-Heptose 1,7-bisphosphate + H2O <=> D-glycero-beta-D-manno-Heptose 1-phosphate + Orthophosphate (R05647, EC 3.1.3.82). Catalysed by D-glycero-D-manno-heptose 1,7-bisphosphate phosphatase: gmhB (GN303_01085).
4) D-glycero-beta-D-manno-Heptose 1-phosphate => ADP-D-glycero-beta-D-manno-heptose. ATP + D-glycero-beta-D-manno-Heptose 1-phosphate <=> Diphosphate + ADP-D-glycero-beta-D-manno-heptose (R05644, EC 2.7.7.70). Catalysed by D-beta-D-heptose 7-phosphate kinase / D-beta-D-heptose 1-phosphate adenosyltransferase: rfaE1.
5) ADP-D-glycero-beta-D-manno-heptose <=> ADP-L-glycero-beta-D-manno-heptose (R05176, EC 5.1.3.20). Catalysed by ADP-L-glycero-D-manno-heptose 6-epimerase: rfaD (GN303_01205).

CMP-KDO biosynthesis, ribulose-5P => CMP-KDO (module M00063, partly present)
1) D-Ribulose 5-phosphate => D-Arabinose 5-phosphate. D-Arabinose 5-phosphate <=> D-Ribulose 5-phosphate (R01530, EC 5.3.1.13). Catalysed by arabinose-5-phosphate isomerase: GN303_05235.
2) D-Arabinose 5-phosphate => 3-Deoxy-D-manno-octulosonate 8-phosphate. 3-Deoxy-D-manno-octulosonate 8-phosphate + Orthophosphate <=> Phosphoenolpyruvate + D-Arabinose 5-phosphate + H2O (R03254, EC 2.5.1.55). Catalysed by 2-dehydro-3-deoxyphosphooctonate aldolase (KDO 8-P synthase): kdsA (GN303_04690).
3) 3-Deoxy-D-manno-octulosonate 8-phosphate => 3-Deoxy-D-manno-octulosonate. Reaction R03350. No gene is listed for this step.
4) 3-Deoxy-D-manno-octulosonate => CMP-3-deoxy-D-manno-octulosonate. CTP + 3-Deoxy-D-manno-octulosonate <=> Diphosphate + CMP-3-deoxy-D-manno-octulosonate (R03351, EC 2.7.7.38). Catalysed by 3-deoxy-manno-octulosonate cytidylyltransferase (CMP-KDO synthetase): GN303_04530.

UDP-Glc biosynthesis, Glc => UDP-Glc (module M00549, partly present)
1) alpha-D-Glucose => alpha-D-Glucose 6-phosphate. ATP + alpha-D-Glucose <=> ADP + alpha-D-Glucose 6-phosphate (R01786, EC 2.7.1.2). Catalysed by glucokinase: glk (GN303_01430).
2) alpha-D-Glucose 6-phosphate => D-Glucose 1-phosphate. Reaction R00959. No gene is listed for this step.
3) D-Glucose 1-phosphate => UDP-glucose. UTP + D-Glucose 1-phosphate <=> Diphosphate + UDP-glucose (R00289, EC 2.7.7.9). Catalysed by UTP--glucose-1-phosphate uridylyltransferase: galU (GN303_00880).

Further reactions
D-glycero-alpha-D-manno-Heptose 1,7-bisphosphate => D-glycero-alpha-D-manno-Heptose 1-phosphate. D-glycero-alpha-D-manno-Heptose 1,7-bisphosphate + H2O <=> D-glycero-alpha-D-manno-Heptose 1-phosphate + Orthophosphate (R09771, EC 3.1.3.83). Catalysed by D-glycero-D-manno-heptose 1,7-bisphosphate phosphatase: gmhB.
alpha-D-Glucose 6-phosphate <=> D-Fructose 6-phosphate (R13199, EC 5.3.1.9). Catalysed by transaldolase / glucose-6-phosphate isomerase: GN303_00500.
UDP-L-arabinose <=> UDP-L-arabinofuranose (R09009, EC 5.4.99.9). Catalysed by UDP-galactopyranose mutase: glf.
D-Fructose => D-Fructose 6-phosphate. ATP + D-Fructose <=> ADP + D-Fructose 6-phosphate (R00760, EC 2.7.1.4). Catalysed by fructokinase: GN303_03095.

Modules complete in this genome
dTDP-L-Rha biosynthesis, Glc-1P => dTDP-L-Rha (M00793)
UDP-GlcNAc biosynthesis, prokaryotes, Fru-6P => UDP-GlcNAc (M00909)
UDP-MurNAc biosynthesis, Fru-6P => UDP-MurNAc (M00995)
UDP-GlcA/GalA biosynthesis, UDP-Glc => UDP-GlcA => UDP-GalA (M00999)
UDP-Galf biosynthesis, UDP-Glc => UDP-Galf (M01004)
GDP-Man biosynthesis, Fru-6P => GDP-Man (M01000)
